MetaCyc:sulfate activation for sulfonation in an organism or community that the file does not name
Subsystem of Model Exported from COBRA Toolbox (emilpaulitz/PCM), a genome-scale metabolic model of an organism or community that the file does not name. It holds 6 reactions and 6 genes.

reaction | equation | compartment | EC | gene rule | PMID
ATP sulfurylase | Adenosine 5-triphosphate + H+, proton + Sulfate + 5.67206 prot_G00877 => Diphosphate, Pyrophosphate + Adenosine 5-phosphosulfate | chloroplast | 2.7.7.4 | ATTul_0_3G31980 | -
ATP:adenylylsulfate 3'-phosphotransferase | Adenosine 5-triphosphate + 3 H+, proton + Adenosine 5-phosphosulfate + 0.165483 prot_Q43295 => Adenosine 5-diphosphate + 3'-Phosphoadenylyl sulfate | chloroplast | 2.7.1.25 | At2g14750 | -
ATP:adenylylsulfate 3'-phosphotransferase | Adenosine 5-triphosphate + 3 H+, proton + Adenosine 5-phosphosulfate + 0.17765 prot_O49196 => Adenosine 5-diphosphate + 3'-Phosphoadenylyl sulfate | chloroplast | 2.7.1.25 | At4g39940 | -
ATP:adenylylsulfate 3'-phosphotransferase | Adenosine 5-triphosphate + 3 H+, proton + Adenosine 5-phosphosulfate + 0.18925 prot_Q84JF0 => Adenosine 5-diphosphate + 3'-Phosphoadenylyl sulfate | chloroplast | 2.7.1.25 | At5g67520 | -
ATP sulfurylase | Adenosine 5-triphosphate + H+, proton + Sulfate + 5.7425 prot_G01155 => Diphosphate, Pyrophosphate + Adenosine 5-phosphosulfate | chloroplast | 2.7.7.4 | ATTul_0_4G22260 | -
ATP sulfurylase | Adenosine 5-triphosphate + H+, proton + Sulfate + 5.74921 prot_G01542 => Diphosphate, Pyrophosphate + Adenosine 5-phosphosulfate | chloroplast | 2.7.7.4 | ATTul_0_5G42660 | -

Genes: ATTul_0_3G31980, ATTul_0_4G22260, ATTul_0_5G42660, At2g14750, At4g39940, At5g67520